Cardiolipin Biosynthesis CL(11:0/12:0/19:0/23:0) (SMP0183167)

Organism: Homo sapiens
Category: Metabolite Pathway / Metabolic

Description:
Cardiolipin (CL) is an important component of the inner mitochondrial membrane where it constitutes about 20% of the total lipid composition. It is essential for the optimal function of numerous enzymes that are involved in mitochondrial energy metabolism (Wikipedia). Cardiolipin biosynthesis occurs mainly in the mitochondria, but there also exists an alternative synthesis route for CDP-diacylglycerol that takes place in the endoplasmic reticulum. This second route may supplement this pathway. All membrane-localized enzymes are coloured dark green in the image. First, dihydroxyacetone phosphate (or glycerone phosphate) from glycolysis is used by the cytosolic enzyme glycerol-3-phosphate dehydrogenase [NAD(+)] to synthesize sn-glycerol 3-phosphate. Second, the mitochondrial outer membrane enzyme glycerol-3-phosphate acyltransferase esterifies an acyl-group to the sn-1 position of sn-glycerol 3-phosphate to form 1-acyl-sn-glycerol 3-phosphate (lysophosphatidic acid or LPA). Third, the enzyme 1-acyl-sn-glycerol-3-phosphate acyltransferase converts LPA into phosphatidic acid (PA or 1,2-diacyl-sn-glycerol 3-phosphate) by esterifying an acyl-group to the sn-2 position of the glycerol backbone. PA is then transferred to the inner mitochondrial membrane to continue cardiolipin synthesis. Fourth, magnesium-dependent phosphatidate cytidylyltransferase catalyzes the conversion of PA into CDP-diacylglycerol. Fifth, CDP-diacylglycerol--glycerol-3-phosphate 3-phosphatidyltransferase synthesizes phosphatidylglycerophosphate (PGP). Sixth, phosphatidylglycerophosphatase and protein-tyrosine phosphatase dephosphorylates PGP to form phosphatidylglycerol (PG). Last, cardiolipin synthase catalyzes the synthesis of cardiolipin by transferring a phosphatidyl group from a second CDP-diacylglycerol to PG. It requires a divalent metal cation cofactor.

References:
PMID 16678169, PMID 21173190, PMID 22409430, PMID 18238778, PMID 24549054, PMID 7772607, PMID 14702039, PMID 17974005